assimilatory sulfate reduction II in an organism or community that the file does not name
Subsystem of GCA_900200035.1 (dienerlab/2026_strain_course), a genome-scale metabolic model of an organism or community that the file does not name. It holds 3 reactions and 3 genes.

1. ATP:sulfate adenylyltransferase (rxn00379_c0), EC 2.7.7.4
   ATP + Sulfate <-> PPi + APS  (cytosol)
   Genes: FZTC01000012_1_200 and FZTC01000012_1_201

2. ATP:selenate adenylyltransferase (rxn03373_c0), EC 2.7.7.4
   ATP + Selenate -> PPi + H+ + Adenylylselenate  (cytosol)
   Genes: FZTC01000012_1_200 and FZTC01000012_1_201

3. sulphite reductase (rxn05902_c0), EC 1.8.7.1
   6 H+ + Sulfite + 6 Reducedferredoxin -> 3 H2O + H2S + 6 Oxidizedferredoxin  (cytosol)
   Genes: FZTC01000012_1_214

Genes: FZTC01000012_1_200, FZTC01000012_1_201, FZTC01000012_1_214